A KEGG organism pathway
Organism: Ruegeria sp. AD91A (Prokaryotes > Bacteria > Alphaproteobacteria > Ruegeria)
The steps and any description are KEGG's general ones. This genome's genes are matched to them by orthology.

## Reaction sequence 1 (genes listed for only part of it)
1) Phenylacetic acid => Phenylacetyl-CoA. ATP + Phenylacetic acid + CoA <=> AMP + Diphosphate + Phenylacetyl-CoA (R02539, EC 6.2.1.30). Catalysed by phenylacetate-CoA ligase: paaF (D1823_21420).
2) Phenylacetyl-CoA => 2-(1,2-Epoxy-1,2-dihydrophenyl)acetyl-CoA. Phenylacetyl-CoA + Oxygen + NADPH + H+ <=> 2-(1,2-Epoxy-1,2-dihydrophenyl)acetyl-CoA + H2O + NADP+ (R09838, EC 1.14.13.149). Catalysed by ring-1,2-phenylacetyl-CoA epoxidase subunit PaaA: D1823_18930, D1823_18955; ring-1,2-phenylacetyl-CoA epoxidase subunit PaaB: D1823_18935; ring-1,2-phenylacetyl-CoA epoxidase subunit PaaC: paaI (D1823_18940); ring-1,2-phenylacetyl-CoA epoxidase subunit PaaD: paaJ (D1823_18945); ring-1,2-phenylacetyl-CoA epoxidase subunit PaaE: D1823_20665, D1823_18950.
3) 2-(1,2-Epoxy-1,2-dihydrophenyl)acetyl-CoA <=> 2-Oxepin-2(3H)-ylideneacetyl-CoA (R09837, EC 5.3.3.18). Catalysed by 2-(1,2-epoxy-1,2-dihydrophenyl)acetyl-CoA isomerase: D1823_21410, D1823_05935.
4) 2-Oxepin-2(3H)-ylideneacetyl-CoA => 3-Oxo-5,6-dehydrosuberyl-CoA semialdehyde. 2-Oxepin-2(3H)-ylideneacetyl-CoA + H2O <=> 3-Oxo-5,6-dehydrosuberyl-CoA semialdehyde (R09836, EC 3.3.2.12). Catalysed by oxepin-CoA hydrolase / 3-oxo-5,6-dehydrosuberyl-CoA semialdehyde dehydrogenase: paaZ (D1823_21380).
5) 3-Oxo-5,6-dehydrosuberyl-CoA semialdehyde => 3-Oxo-5,6-dehydrosuberyl-CoA. 3-Oxo-5,6-dehydrosuberyl-CoA semialdehyde + NADP+ + H2O <=> 3-Oxo-5,6-dehydrosuberyl-CoA + NADPH + H+ (R09820, EC 1.2.1.91). Catalysed by oxepin-CoA hydrolase / 3-oxo-5,6-dehydrosuberyl-CoA semialdehyde dehydrogenase: paaZ.
6) 3-Oxo-5,6-dehydrosuberyl-CoA => 5-Carboxy-2-pentenoyl-CoA. 3-Oxo-5,6-dehydrosuberyl-CoA + CoA <=> 5-Carboxy-2-pentenoyl-CoA + Acetyl-CoA (R09839, EC 2.3.1.223). Catalysed by 2-(1,2-epoxy-1,2-dihydrophenyl)acetyl-CoA isomerase: D1823_21410, D1823_05935.
7) 5-Carboxy-2-pentenoyl-CoA => (3S)-3-Hydroxyadipyl-CoA. Reaction R06942. No gene is listed for this step.
8) (3S)-3-Hydroxyadipyl-CoA => 3-Oxoadipyl-CoA. (3S)-3-Hydroxyadipyl-CoA + NAD+ <=> 3-Oxoadipyl-CoA + NADH + H+ (R06941, EC 1.1.1.157). Catalysed by 3-hydroxybutyryl-CoA dehydrogenase: D1823_11455, D1823_10430.
9) 3-Oxoadipyl-CoA => Succinyl-CoA. Reaction R00829. No gene is listed for this step.

## Further reactions
- trans-Cinnamate => cis-3-(3-Carboxyethenyl)-3,5-cyclohexadiene-1,2-diol. trans-Cinnamate + Oxygen + NADH + H+ <=> cis-3-(3-Carboxyethenyl)-3,5-cyclohexadiene-1,2-diol + NAD+ (R06783, EC 1.14.12.19). Catalysed by 3-phenylpropionate/trans-cinnamate dioxygenase ferredoxin reductase component: D1823_16085.
- trans-3-Hydroxycinnamate => trans-2,3-Dihydroxycinnamate. trans-3-Hydroxycinnamate + Oxygen + NADH + H+ <=> trans-2,3-Dihydroxycinnamate + H2O + NAD+ (R06787, EC 1.14.13.127). Catalysed by 3-(3-hydroxy-phenyl)propionate hydroxylase: D1823_10925.
- 2-Hydroxy-6-ketononatrienedioate => 2-Hydroxy-2,4-pentadienoate. 2-Hydroxy-6-ketononatrienedioate + H2O <=> 2-Hydroxy-2,4-pentadienoate + Fumarate (R06789, EC 3.7.1.14). Catalysed by 2-hydroxy-6-oxonona-2,4-dienedioate hydrolase: D1823_13260.
- 2-Hydroxy-6-oxonona-2,4-diene-1,9-dioate => Succinate + 2-Hydroxy-2,4-pentadienoate. 2-Hydroxy-2,4-pentadienoate + Succinate <=> 2-Hydroxy-6-oxonona-2,4-diene-1,9-dioate + H2O (R02603, EC 3.7.1.14). Catalysed by 2-hydroxy-6-oxonona-2,4-dienedioate hydrolase: D1823_13260.
- 3-(3-Hydroxyphenyl)propanoic acid => 3-(2,3-Dihydroxyphenyl)propanoate. 3-(3-Hydroxyphenyl)propanoic acid + Oxygen + NADH + H+ <=> 3-(2,3-Dihydroxyphenyl)propanoate + H2O + NAD+ (R06786, EC 1.14.13.127). Catalysed by 3-(3-hydroxy-phenyl)propionate hydroxylase: D1823_10925.
- Phenylpropanoate => cis-3-(Carboxy-ethyl)-3,5-cyclo-hexadiene-1,2-diol. Phenylpropanoate + Oxygen + NADH + H+ <=> cis-3-(Carboxy-ethyl)-3,5-cyclo-hexadiene-1,2-diol + NAD+ (R06782, EC 1.14.12.19). Catalysed by 3-phenylpropionate/trans-cinnamate dioxygenase ferredoxin reductase component: D1823_16085.
- Phenylacetyl-CoA => Phenylacetic acid. Phenylacetyl-CoA + H2O <=> Phenylacetic acid + CoA (R09840, EC 3.1.2.-). Catalysed by acyl-CoA thioesterase: paaI (D1823_21415).
- Phenylpyruvate <=> L-Phenylalanine. L-Phenylalanine + 2-Oxoglutarate <=> Phenylpyruvate + L-Glutamate (R00694, EC 2.6.1.1, 2.6.1.9). Catalysed by aspartate aminotransferase: D1823_12905, D1823_02775, D1823_18890; aspartate aminotransferase: D1823_14200; histidinol-phosphate aminotransferase: D1823_21265, D1823_09450, D1823_18240.
- D-Phenylalanine => Phenylpyruvate. D-Phenylalanine + H2O + Quinone <=> Phenylpyruvate + Ammonia + Hydroquinone (R01374, EC 1.4.5.1). Catalysed by D-amino-acid dehydrogenase: D1823_19945, D1823_20620.
- Phenylpyruvate => 2-Hydroxyphenylacetate. Phenylpyruvate + Oxygen <=> 2-Hydroxyphenylacetate + CO2 (R01372, EC 1.13.11.27). Catalysed by 4-hydroxyphenylpyruvate dioxygenase: hppD (D1823_07240).
- D-Phenylalanine <=> Phenylpyruvate. D-Phenylalanine + 2-Oxoglutarate <=> Phenylpyruvate + D-Glutamate (R01582, EC 2.6.1.21). Catalysed by D-alanine transaminase: D1823_18185.
- 2-Phenylacetamide => Phenylacetic acid. 2-Phenylacetamide + H2O <=> Phenylacetic acid + Ammonia (R02540, EC 3.5.1.4). Catalysed by amidase: D1823_19745, D1823_08795, D1823_03670.
- L-Phenylalanine => 2-Phenylacetamide. L-Phenylalanine + Oxygen <=> 2-Phenylacetamide + CO2 (R00698, EC 1.11.1.21). Catalysed by catalase-peroxidase: katG (D1823_21590).
- L-Phenylalanine => Phenethylamine. L-Phenylalanine <=> Phenethylamine + CO2 (R00699, EC 4.1.1.28). Catalysed by aromatic-L-amino-acid/L-tryptophan decarboxylase: D1823_21445.
- Phenethylamine <=> Phenylacetaldehyde. Phenethylamine + Oxygen + H2O <=> Phenylacetaldehyde + Ammonia + Hydrogen peroxide (R02613, EC 1.4.3.4). Catalysed by monoamine oxidase: D1823_02705.

The pathway described above: Phenylalanine metabolism - Ruegeria sp. AD91A
KEGG pathway rua00360
Class: Metabolism > Amino acid metabolism
